KBase model GCF_001020955.1: Streptomycin biosynthesis
Organism: Thioalkalivibrio versutus
6 reactions and 3 genes.
The model file names no subsystems; reactions are grouped by the subsystem or pathway that their identifiers have in BiGG, VMH, KEGG or MetaCyc, so a group may be only a fragment of its pathway.

1. 1D-myo-Inositol 3-phosphate phosphohydrolase, EC 3.1.3.25
   H2O + Inositol 3-phosphate -> Phosphate + L-Inositol  (cytosol)
   Genes: TVD_RS04855 and TVD_RS00955
   KEGG R01187

2. ATP:D-glucose 6-phosphotransferase, EC 2.7.1.1, 2.7.1.2
   ATP + D-Glucose <-> ADP + H+ + D-glucose-6-phosphate  (cytosol)
   Genes: TVD_RS11095
   KEGG R00299

3. dTTP:alpha-D-glucose-1-phosphate thymidylyltransferase, EC 2.7.7.24
   Glucose-1-phosphate + TTP -> PPi + dTDPglucose  (cytosol)
   KEGG R02328

4. dTDPglucose 4,6-hydro-lyase, EC 4.2.1.46
   dTDPglucose -> H2O + dTDP-4-oxo-6-deoxy-D-glucose  (cytosol)
   KEGG R06513

5. dTDP-4-dehydro-6-deoxy-D-glucose 3,5-epimerase, EC 5.1.3.13
   dTDP-4-oxo-6-deoxy-D-glucose -> dTDP-4-oxo-L-rhamnose  (cytosol)
   KEGG R06514

6. dTDP-6-deoxy-L-mannose:NADP+ 4-oxidoreductase, EC 1.1.1.133
   NADPH + H+ + dTDP-4-oxo-L-rhamnose -> NADP + dTDP-rhamnose  (cytosol)
   KEGG R02777